One subsystem of AGORA2 Salmonella enterica subsp enterica serovar Agona str SH08SF124, a genome-scale metabolic model of Salmonella enterica subsp enterica serovar Agona str SH08SF124, version 2.01: 4 reactions and 6 genes.

reaction | equation | compartment | EC | gene rule | PMID
Adenine Phosphoribosyltransferase | Adenine + 5-Phospho-alpha-D-ribose 1-diphosphate => AMP + Diphosphate | cytosol | 2.4.2.7, 2.4.2.8 | WP_000127350.1 or F514_RS38555 | -
Guanine Phosphoribosyltransferase | Guanine + 5-Phospho-alpha-D-ribose 1-diphosphate => GMP + Diphosphate | cytosol | 2.4.2.22, 2.4.2.7, 2.4.2.8 | F514_RS26410 or F514_RS46585 | -
Hypoxanthine Phosphoribosyltransferase (Hypoxanthine) | Hypoxanthine + 5-Phospho-alpha-D-ribose 1-diphosphate => IMP + Diphosphate | cytosol | 2.4.2.8 | F514_RS26410 | -
uracil phosphoribosyltransferase | 5-Phospho-alpha-D-ribose 1-diphosphate + uracil => Diphosphate + UMP | cytosol | 2.4.2.9 | unknown gene and (F514_RS29840 or WP_000706208.1) | -

Genes: WP_000127350.1, F514_RS38555, F514_RS26410, F514_RS46585, F514_RS29840, WP_000706208.1

Subsystem: Nucleotide salvage pathway